# beta-Lactam resistance - Streptococcus suis 98HAH33 (serotype 2)
KEGG pathway ssv01501
Organism: Streptococcus suis 98HAH33 (serotype 2) (Prokaryotes > Bacteria > Bacilli > Streptococcus)
The steps and any description are KEGG's general ones. This genome's genes are matched to them by orthology.
Only part of this genome's gene assignments is listed here.
Class: Human Diseases > Drug resistance: antimicrobial

Interactions and regulation (reference wiring, genes placed by orthology):
  Key: -> activation, -| inhibition, => induced expression, =| repressed expression, --- binding, -+- dissociation, ..> indirect effect, -/- lost interaction, ... state change.
  SSU98_0015 [ampC] -| beta-Lactam antibiotics
  beta-Lactam antibiotics -| SSU98_0400 [mrcA]; SSU98_1989 [pbp2A]; SSU98_0047 [abcA]

Genes:
  SSU98_1169: Beta-glucosidase-related glycosidase [K01207; EC 3.2.1.52]
  SSU98_1170: hypothetical protein [K01207; EC 3.2.1.52]
  SSU98_0015: Beta-lactamase class A [K01467; EC 3.5.2.6]
  SSU98_0400: Membrane carboxypeptidase (penicillin-binding protein) [K05366; EC 2.4.99.28, 3.4.16.4]
  SSU98_1989: penicillin-binding protein 2A [K12555; EC 2.4.99.28, 3.4.16.4]
  SSU98_0047: ABC-type multidrug transport system, ATPase and permease component [K18104; EC 7.6.2.2]
